AGORA 1.03 Dysgonomonas gadei ATCC BAA-286: Cell wall biosynthesis
Organism: Dysgonomonas gadei ATCC BAA-286
27 reactions and 15 genes.

1. R07384 (CDPEAS)
   CMP + 2 H+ + Plasmenylethanolamine <-> 1-Alkenyl-2-acylglycerol + CDP-ethanolamine(1-)  (cytosol)
   Genes: g.3127.peg.591

2. Ethanolamine ammonia-lyase (ETHAAL), EC 4.3.1.7
   Ethanolamine -> acetaldehyde + Ammonium  (cytosol)
   Genes: g.3127.peg.731

3. glucosamine-1-phosphate N-acetyltransferase (G1PACT), EC 2.3.1.157, 2.3.1.4
   Acetyl-CoA + D-Glucosamine 1-phosphate -> N-Acetyl-D-glucosamine 1-phosphate + CoA + H+  (cytosol)

4. phosphoglucosamine mutase (PGAMT), EC 5.4.2.10
   D-Glucosamine 1-phosphate <-> D-Glucosamine 6-phosphate  (cytosol)
   Genes: 742766.3.peg.12

5. DTDP-4-Dehydrorhamnose 3, 5-Epimerase (TDPDRE), EC 5.1.3.13
   dTDP-4-dehydro-6-deoxy-alpha-D-glucose(2-) -> dTDP-4-dehydro-6-deoxy-L-mannose(2-)  (cytosol)
   Genes: g.3127.peg.2008

6. myristoyl-lipoteichoic acid synthesis (n=24), linked, N-acetylglucosamine substituted (TECA5S140)
   Myristoyllipoteichoic acid (n=24), linked, unsubstituted + 24 UDP-N-acetyl-alpha-D-glucosamine(2-) <-> 24 H+ + Myristoyllipoteichoic acid (n=24), linked, N-acetyl-D-glucosamine + 24 UDP  (cytosol)
   Genes: g.3127.peg.3562

7. palmitoyl-lipoteichoic acid synthesis (n=24), linked, N-acetylglucosamine substituted (TECA5S160)
   Palmitoyllipoteichoic acid (n=24), linked, unsubstituted + 24 UDP-N-acetyl-alpha-D-glucosamine(2-) <-> 24 H+ + Palmitoyllipoteichoic acid (n=24), linked, N-acetyl-D-glucosamine + 24 UDP  (cytosol)
   Genes: g.3127.peg.3562

8. stearoyl-lipoteichoic acid synthesis (n=24), linked, N-acetylglucosamine substituted (TECA5S180)
   Stearoyllipoteichoic acid (n=24), linked, unsubstituted + 24 UDP-N-acetyl-alpha-D-glucosamine(2-) <-> 24 H+ + Stearoyllipoteichoic acid (n=24), linked, N-acetyl-D-glucosamine + 24 UDP  (cytosol)
   Genes: g.3127.peg.3562

9. anteisopentadecanoyl-lipoteichoic acid synthesis (n=24), linked, N-acetylglucosamine substituted (TECA5SAI15)
   Anteisopentadecanoyllipoteichoic acid (n=24), linked, unsubstituted + 24 UDP-N-acetyl-alpha-D-glucosamine(2-) <-> Anteisopentadecanoyllipoteichoic acid (n=24), linked, N-acetyl-D-glucosamine + 24 H+ + 24 UDP  (cytosol)
   Genes: g.3127.peg.3562

10. anteisoheptadecanoyl-lipoteichoic acid synthesis (n=24), linked, N-acetylglucosamine substituted (TECA5SAI17)
   Anteisoheptadecanoyllipoteichoic acid (n=24), linked, unsubstituted + 24 UDP-N-acetyl-alpha-D-glucosamine(2-) <-> Anteisoheptadecanoyllipoteichoic acid (n=24), linked, N-acetyl-D-glucosamine + 24 H+ + 24 UDP  (cytosol)
   Genes: g.3127.peg.3562

11. isotetradecanoyl-lipoteichoic acid synthesis (n=24), linked, N-acetylglucosamine substituted (TECA5SI14)
   Isotetradecanoyllipoteichoic acid (n=24), linked, unsubstituted + 24 UDP-N-acetyl-alpha-D-glucosamine(2-) <-> 24 H+ + Isotetradecanoyllipoteichoic acid (n=24), linked, N-acetyl-D-glucosamine + 24 UDP  (cytosol)
   Genes: g.3127.peg.3562

12. isopentadecanoyl-lipoteichoic acid synthesis (n=24), linked, N-acetylglucosamine substituted (TECA5SI15)
   Isopentadecanoyllipoteichoic acid (n=24), linked, unsubstituted + 24 UDP-N-acetyl-alpha-D-glucosamine(2-) <-> 24 H+ + Isopentadecanoyllipoteichoic acid (n=24), linked, N-acetyl-D-glucosamine + 24 UDP  (cytosol)
   Genes: g.3127.peg.3562

13. isohexadecanoyl-lipoteichoic acid synthesis (n=24), linked, N-acetylglucosamine substituted (TECA5SI16)
   Isohexadecanoyllipoteichoic acid (n=24), linked, unsubstituted + 24 UDP-N-acetyl-alpha-D-glucosamine(2-) <-> 24 H+ + Isohexadecanoyllipoteichoic acid (n=24), linked, N-acetyl-D-glucosamine + 24 UDP  (cytosol)
   Genes: g.3127.peg.3562

14. isoheptadecanoyl-lipoteichoic acid synthesis (n=24), linked, N-acetylglucosamine substituted (TECA5SI17)
   Isoheptadecanoyllipoteichoic acid (n=24), linked, unsubstituted + 24 UDP-N-acetyl-alpha-D-glucosamine(2-) <-> 24 H+ + Isoheptadecanoyllipoteichoic acid (n=24), linked, N-acetyl-D-glucosamine + 24 UDP  (cytosol)
   Genes: g.3127.peg.3562

15. UDP-N-acetylenolpyruvoylglucosamine reductase (UAPGR), EC 1.3.1.98
   H+ + NADPH + UDP-N-acetyl-3-O-(1-carboxyvinyl)-D-glucosamine -> NADP+ + UDP-N-acetylmuramate  (cytosol)
   Genes: g.3127.peg.4057

16. UDP-N-acetylmuramoyl-L-alanine synthetase (UAMAS), EC 6.3.2.8
   L-alanine + ATP + UDP-N-acetylmuramate -> ADP + H+ + phosphate + UDP-N-acetylmuramoyl-L-alanine  (cytosol)
   Genes: g.3127.peg.767

17. UDP-N-acetylmuramoyl-L-alanyl-D-glutamate synthetase (UAMAGS), EC 6.3.2.9
   ATP + D-Glutamate + UDP-N-acetylmuramoyl-L-alanine -> ADP + H+ + phosphate + UDP-N-acetylmuramoyl-L-alanyl-D-glutamate  (cytosol)
   Genes: g.3127.peg.984

18. UDP-N-acetylmuramoyl-L-alanyl-D-glutamyl-meso-2,6-diaminopimelate synthetase (UAAGDS), EC 6.3.2.13
   meso-2,6-Diaminoheptanedioate + ATP + UDP-N-acetylmuramoyl-L-alanyl-D-glutamate -> ADP + H+ + phosphate + UDP-N-acetylmuramoyl-L-alanyl-D-gamma-glutamyl-meso-2,6-diaminopimelate  (cytosol)
   Genes: g.3127.peg.285

19. UDP-N-acetylmuramoyl-L-alanyl-D-glutamyl-meso-2,6-diaminopimeloyl-D-alanyl-D-alanine synthetase (UGMDDS), EC 6.3.2.10
   D-Alanyl-D-alanine + ATP + UDP-N-acetylmuramoyl-L-alanyl-D-gamma-glutamyl-meso-2,6-diaminopimelate -> ADP + H+ + phosphate + UDP-N-acetylmuramoyl-L-alanyl-D-glutamyl-meso-2,6-diaminopimeloyl-D-alanyl-D-alanine  (cytosol)
   Genes: g.3127.peg.1888 or g.3127.peg.593

20. phospho-N-acetylmuramoyl-pentapeptide-transferase (meso-2,6-diaminopimelate) (PAPPT3), EC 2.7.8.13
   Undecaprenyl phosphate + UDP-N-acetylmuramoyl-L-alanyl-D-glutamyl-meso-2,6-diaminopimeloyl-D-alanyl-D-alanine -> Undecaprenyl-diphospho-N-acetylmuramoyl-L-alanyl-D-glutamyl-meso-2,6-diaminopimeloyl-D-alanyl-D-alanine + UMP  (cytosol)
   Genes: g.3127.peg.591

21. UDP-N-acetylglucosamine-N-acetylmuramyl-(pentapeptide)pyrophosphoryl-undecaprenol N-acetylglucosamine transferase (UAGPT3), EC 2.4.1.227
   UDP-N-acetyl-alpha-D-glucosamine(2-) + Undecaprenyl-diphospho-N-acetylmuramoyl-L-alanyl-D-glutamyl-meso-2,6-diaminopimeloyl-D-alanyl-D-alanine -> H+ + Undecaprenyl-diphospho-N-acetylmuramoyl-(N-acetylglucosamine)-L-ala-D-glu-meso-2,6-diaminopimeloyl-D-ala-D-ala + UDP  (cytosol)
   Genes: g.3127.peg.977

22. Peptidoglycan subunit synthesis (PEPGLY)
   Peptidoglycan polymer (n-1 subunits) + H+ + Undecaprenyl-diphospho-N-acetylmuramoyl-(N-acetylglucosamine)-L-ala-D-glu-meso-2,6-diaminopimeloyl-D-ala-D-ala -> Peptidoglycan polymer (n subunits) + CO2 + Undecaprenyl diphosphate  (cytosol)
   Genes: g.3127.peg.1457

23. undecaprenyl-diphosphatase (UDCPDP)
   H2O + Undecaprenyl diphosphate -> H+ + phosphate + Undecaprenyl phosphate  (cytosol)
   Genes: g.3127.peg.3744

24. UDP-N-acetylglucosamine:undecaprenylphosphate N-acetylglucosamine -1-phosphate transferase (ACGAMT)
   UDP-N-acetyl-alpha-D-glucosamine(2-) + Undecaprenyl phosphate -> UMP + Undecaprenyl diphospho N-acetyl-glucosamine  (cytosol)
   Genes: g.3127.peg.3562

25. phospho-N-acetylmuramoyl-pentapeptide-transferase (gamma-glutamate) (PAPPT2), EC 2.7.8.13
   UDP-N-acetylmuramoyl-L-alanyl-gamma-D-glutamyl-L-lysyl-D-alanyl-D-alanine + Undecaprenyl phosphate -> Undecaprenyl-diphospho-N-acetylmuramoyl-L-alanyl-gamma-D-glutamyl-L-lysyl-D-alanyl-D-alanine + UMP  (cytosol)
   Genes: g.3127.peg.591

26. UDP-N-acetylglucosamine-N-acetylmuramyl-(pentapeptide)pyrophosphoryl-undecaprenol N-acetylglucosamine transferase (UAGPT2), EC 2.4.1.227
   Undecaprenyl-diphospho-N-acetylmuramoyl-L-alanyl-gamma-D-glutamyl-L-lysyl-D-alanyl-D-alanine + UDP-N-acetyl-alpha-D-glucosamine(2-) -> H+ + Undecaprenyl-diphospho-N-acetylmuramoyl-(N-acetylglucosamine)-L-alanyl-gamma-D-glutamyl-L-lysyl-D-alanyl-D-alanine + UDP  (cytosol)
   Genes: g.3127.peg.977

27. Undecaprenyl diphosphate synthase (UDCPDPS), EC 2.5.1, 2.5.1.31, 2.5.1.
   Farnesyl diphosphate + 8 Isopentenyl diphosphate -> 8 Diphosphate + Undecaprenyl diphosphate  (cytosol)
   Genes: g.3127.peg.2579

Genes: g.3127.peg.3562, g.3127.peg.591, g.3127.peg.731, g.3127.peg.1457, 742766.3.peg.12, g.3127.peg.2008, g.3127.peg.285, g.3127.peg.977, g.3127.peg.984, g.3127.peg.767, g.3127.peg.4057, g.3127.peg.3744, g.3127.peg.2579, g.3127.peg.1888, g.3127.peg.593